One subsystem of JX_bin_8_pep (JianfengLiu1/Biohydrogen_GEMs_iMeta), a genome-scale metabolic model of an organism or community that the file does not name: 3 reactions.
The model file names no subsystems; reactions are grouped by the subsystem or pathway that their identifiers have in BiGG, VMH, KEGG or MetaCyc, so a group may be only a fragment of its pathway.

Boundary reactions, extracellular space, leaves the system: 2,3-diaminopropionate; Hydroxylamine.

Boundary reactions, extracellular space, both ways: Trimethylamine.

Subsystem: Transport of unknown mechanism